One subsystem of ThominisUnknown (maureencarey/paradigm), a genome-scale metabolic model of an organism or community that the file does not name: 10 reactions and 6 genes.
The model file names no subsystems; reactions are grouped by the subsystem or pathway that their identifiers have in BiGG, VMH, KEGG or MetaCyc, so a group may be only a fragment of its pathway.

reaction | equation | compartment | EC | gene rule | PMID
Ferroxidase | 4 Fe2+ + 4 H+ + O2 => 4 Iron (Fe3+) + 2 H2O | cytoplasm | 1.16.3.1 | THOM_0826 or THOM_1399 | -
Copper (Cu +1) ABC transporter (periplasm) | ATP [cytoplasm] + Cu+ [cytoplasm] + H2O [cytoplasm] => ADP [cytoplasm] + Cu+ [extracellular] + H+ [cytoplasm] + Phosphate [cytoplasm] | several | 3.6.3.54 | THOM_1969-t26_1-p1 | -
Ferrichrome transport via ABC system (periplasm) | ATP [cytoplasm] + Ferrichrome [extracellular] + H2O [cytoplasm] => ADP [cytoplasm] + Ferrichrome [cytoplasm] + H+ [cytoplasm] + Phosphate [cytoplasm] | several | 3.6.3.34 | THOM_3069-t26_1-p1 | -
Ferric-dicitrate transport via ABC system (periplasm) | ATP [cytoplasm] + Fe(III)hydroxamate [extracellular] + H2O [cytoplasm] => ADP [cytoplasm] + Fe(III)hydroxamate [cytoplasm] + H+ [cytoplasm] + Phosphate [cytoplasm] | several | - | THOM_3069-t26_1-p1 | -
Ferroxamine transport via ABC system (periplasm) | ATP [cytoplasm] + Generic ferrioxamine-Fe-III [extracellular] + H2O [cytoplasm] => ADP [cytoplasm] + Generic ferrioxamine-Fe-III [cytoplasm] + H+ [cytoplasm] + Phosphate [cytoplasm] | several | - | THOM_3069-t26_1-p1 | -
Salmochelin S4 Fe III transport via ABC system periplasm | ATP [cytoplasm] + H2O [cytoplasm] + Salmochelin-S4-Fe-III [extracellular] => ADP [cytoplasm] + H+ [cytoplasm] + Phosphate [cytoplasm] + Salmochelin-S4-Fe-III [cytoplasm] | several | - | THOM_0057-t26_1-p1 | -
Tungstate transport via ABC system (periplasm) | ATP [cytoplasm] + H2O [cytoplasm] + Tungstate [extracellular] => ADP [cytoplasm] + H+ [cytoplasm] + Phosphate [cytoplasm] + Tungstate [cytoplasm] | several | 3.6.3.55 | THOM_1710-t26_1-p1 | -
Ferric 2,3-dihydroxybenzoylserine transport via ABC system (periplasm) | ATP [cytoplasm] + Ferric 2,3-dihydroxybenzoylserine [extracellular] + H2O [cytoplasm] => ADP [cytoplasm] + Ferric 2,3-dihydroxybenzoylserine [cytoplasm] + H+ [cytoplasm] + Phosphate [cytoplasm] | several | - | THOM_0057-t26_1-p1 | -
Salmochelin s2 Fe III transport via ABC system periplasm | ATP [cytoplasm] + H2O [cytoplasm] + Salmochelin-S2-Fe-III [extracellular] => ADP [cytoplasm] + H+ [cytoplasm] + Phosphate [cytoplasm] + Salmochelin-S2-Fe-III [cytoplasm] | several | - | THOM_0057-t26_1-p1 | -
Fe-enterobactin transport via ABC system (periplasm) | ATP [cytoplasm] + Fe-enterobactin [extracellular] + H2O [cytoplasm] => ADP [cytoplasm] + Fe-enterobactin [cytoplasm] + H+ [cytoplasm] + Phosphate [cytoplasm] | several | 3.6.3.34 | THOM_0057-t26_1-p1 | -

Genes: THOM_0826, THOM_1399, THOM_1969-t26_1-p1, THOM_3069-t26_1-p1, THOM_0057-t26_1-p1, THOM_1710-t26_1-p1

Subsystem: Inorganic Ion Transport and Metabolism